One subsystem of Path2Models BMID000000142425, a genome-scale metabolic model of Calothrix sp. PCC 6303: 3 reactions and 3 genes.
The model assigns no subsystems; reactions are grouped by the KEGG pathway of their KEGG reaction, so a group may be only a fragment of its pathway. Arrows are two-way because the pipeline did not curate directions.

1. 4-(2-Aminoethyl)-1,2-benzenediol:oxygen oxidoreductase(deaminating)(flavin-containing), EC 1.4.3.21, 1.4.3.4, 1.4.3.6, 1.4.9.2
   H2O + dopamine + dioxygen ⇌ 3,4-dihydroxyphenylacetaldehyde + NH4(+) + hydrogen peroxide  (intracellular)
   Genes: Cal6303_1233

2. L-Tyrosine:oxygen oxidoreductase (deaminating), EC 1.4.3.2
   H(+) + H2O + dioxygen + L-tyrosine zwitterion ⇌ H(+) + NH4(+) + 3-(4-hydroxyphenyl)pyruvate + hydrogen peroxide  (intracellular)
   Genes: Cal6303_0072 or Cal6303_5220

3. L-tyrosine:2-oxoglutarate aminotransferase, EC 2.6.1.1, 2.6.1.5, 2.6.1.57, 2.6.1.9
   2-oxoglutarate + L-tyrosine zwitterion ⇌ 3-(4-hydroxyphenyl)pyruvate + L-glutamate  (intracellular)
   Genes: Cal6303_0072 or Cal6303_5220

Genes: Cal6303_1233, Cal6303_0072, Cal6303_5220

Subsystem: Isoquinoline alkaloid biosynthesis